# Cardiolipin Biosynthesis CL(20:3(11Z,14Z,17Z)/16:0/22:5(4Z,7Z,10Z,13Z,16Z)/14:0) (SMP0233410)

Organism: Homo sapiens
Category: Metabolite Pathway / Metabolic

## Description
Cardiolipin (CL) is an important component of the inner mitochondrial membrane where it constitutes about 20% of the total lipid composition. It is essential for the optimal function of numerous enzymes that are involved in mitochondrial energy metabolism (Wikipedia). Cardiolipin biosynthesis occurs mainly in the mitochondria, but there also exists an alternative synthesis route for CDP-diacylglycerol that takes place in the endoplasmic reticulum. This second route may supplement this pathway. All membrane-localized enzymes are coloured dark green in the image. First, dihydroxyacetone phosphate (or glycerone phosphate) from glycolysis is used by the cytosolic enzyme glycerol-3-phosphate dehydrogenase [NAD(+)] to synthesize sn-glycerol 3-phosphate. Second, the mitochondrial outer membrane enzyme glycerol-3-phosphate acyltransferase esterifies an acyl-group to the sn-1 position of sn-glycerol 3-phosphate to form 1-acyl-sn-glycerol 3-phosphate (lysophosphatidic acid or LPA). Third, the enzyme 1-acyl-sn-glycerol-3-phosphate acyltransferase converts LPA into phosphatidic acid (PA or 1,2-diacyl-sn-glycerol 3-phosphate) by esterifying an acyl-group to the sn-2 position of the glycerol backbone. PA is then transferred to the inner mitochondrial membrane to continue cardiolipin synthesis. Fourth, magnesium-dependent phosphatidate cytidylyltransferase catalyzes the conversion of PA into CDP-diacylglycerol. Fifth, CDP-diacylglycerol--glycerol-3-phosphate 3-phosphatidyltransferase synthesizes phosphatidylglycerophosphate (PGP). Sixth, phosphatidylglycerophosphatase and protein-tyrosine phosphatase dephosphorylates PGP to form phosphatidylglycerol (PG). Last, cardiolipin synthase catalyzes the synthesis of cardiolipin by transferring a phosphatidyl group from a second CDP-diacylglycerol to PG. It requires a divalent metal cation cofactor.

## Reactions among these elements
1. Dihydroxyacetone phosphate + NADH => Glycerol 3-phosphate + NAD; catalysed by Glycerol-3-phosphate dehydrogenase [NAD(+)], cytoplasmic (GPD1)

## Proteins
Glycerol-3-phosphate dehydrogenase [NAD(+)], cytoplasmic (GPD1, P21695); 1-Acyl-sn-glycerol-3-phosphate acyltransferase epsilon (AGPAT5, Q9NUQ2); Phosphatidate cytidylyltransferase 2 (CDS2, O95674); CDP-diacylglycerol--glycerol-3-phosphate 3-phosphatidyltransferase, mitochondrial (PGS1, Q32NB8); Phosphatidylglycerophosphatase and protein-tyrosine phosphatase 1 (PTPMT1, Q8WUK0); Cardiolipin synthase (CRLS1, Q9UJA2); Glycerol-3-phosphate acyltransferase

## Genes in the diagram
GPAM

## Metabolites
Coenzyme A; Cytidine monophosphate; Cytidine triphosphate; Dihydroxyacetone phosphate; Eicosatrienoyl-CoA; Glycerol 3-phosphate; Hydrogen Ion; NAD; NADH; PG(16:0/16:0); Phosphate; Pyrophosphate; Water

## References
PMID 16678169, PMID 21173190, PMID 22409430, PMID 16460752, PMID 24549054, PMID 7772607, PMID 14702039, PMID 17974005